One subsystem of Oscillatoria-nigro-viridis (paromita98/RECONSTRUCTION-OF-GENOME-SCALE-METABOLIC-MODEL), a genome-scale metabolic model of an organism or community that the file does not name: 3 reactions and 1 gene.

- ATP + CoA + Acetate -> PPi + H+ + AMP + Acetyl-CoA in the cytosol. Acetate:CoA ligase (AMP-forming) (EC 6.2.1.1), encoded by NC_019729_1_1915215_1913272.
- ATP + Acetate -> PPi + Acetyl adenylate in the cytosol. ATP:acetate adenylyltransferase (EC 6.2.1.1), encoded by NC_019729_1_1915215_1913272.
- CoA + Acetyl adenylate -> H+ + AMP + Acetyl-CoA in the cytosol. acetyl adenylate:CoA acetyltransferase (EC 6.2.1.1), encoded by NC_019729_1_1915215_1913272.

Subsystem: PWY-8328